Valine, leucine and isoleucine degradation in Edwardsiella tarda (strain FL6-60)
Subsystem of Path2Models BMID000000142053, a genome-scale metabolic model of Edwardsiella tarda (strain FL6-60). It holds 12 reactions and 11 genes.
The model assigns no subsystems; reactions are grouped by the KEGG pathway of their KEGG reaction, so a group may be only a fragment of its pathway. Arrows are two-way because the pipeline did not curate directions.

1. Acetyl-CoA:acetyl-CoA C-acetyltransferase (MNXR341_i), EC 2.3.1.16, 2.3.1.9
   CoA + acetoacetyl-CoA(4-) ⇌ 2 acetyl-CoA(4-)  (intracellular)
   Genes: ETAF_1823

2. (S)-3-hydroxy-3-methylglutaryl-CoA acetoacetate-lyase (acetyl-CoA-forming) (MNXR2984_i), EC 4.1.3.4
   acetoacetate + acetyl-CoA(4-) ⇌ (3S)-3-hydroxy-3-methylglutaryl-CoA(5-)  (intracellular)
   Genes: ETAF_1159

3. L-Isoleucine:oxygen oxidoreductase (deaminating) (MNXR5949_i), EC 1.4.3.2
   H2O + L-isoleucine zwitterion + dioxygen ⇌ NH4(+) + hydrogen peroxide + (S)-3-methyl-2-oxovalerate  (intracellular)
   Genes: ETAF_0063

4. L-Isoleucine:2-oxoglutarate aminotransferase (MNXR31743_i), EC 2.6.1.42, 2.6.1.67
   2-oxoglutarate + L-isoleucine zwitterion ⇌ (S)-3-methyl-2-oxovalerate + L-glutamate  (intracellular)
   Genes: ETAF_0063

5. R07603 (MNXR60447_i), EC 1.2.4.4
   2 H(+) + (S)-3-methyl-2-oxovalerate + Thiamine diphosphate ⇌ CO(2) + 2-Methyl-1-hydroxybutyl-TPP  (intracellular)
   Genes: ETAF_0606 or ETAF_3140

6. R07604 (MNXR60448_i), EC 1.2.4.4
   H(+) + [Dihydrolipoyllysine-residue (2-methylpropanoyl)transferase] S-(2-methylbutanoyl)dihydrolipoyllysine + Thiamine diphosphate ⇌ 2-Methyl-1-hydroxybutyl-TPP + Enzyme N6-(lipoyl)lysine  (intracellular)
   Genes: ETAF_0606 or ETAF_3140

7. enzyme N6-(dihydrolipoyl)lysine:NAD+ oxidoreductase (MNXR60456_i), EC 1.8.1.4
   H(+) + NADH(2-) + Enzyme N6-(lipoyl)lysine ⇌ dihydrolipoylprotein + NAD(+)  (intracellular)
   Genes: ETAF_0606 or ETAF_3140 or ETAF_2324 or ETAF_2325 or ETAF_0604 or ETAF_0605

8. (S)-2-methylbutanoyl-CoA:enzyme N6-(dihydrolipoyl)lysine S-(2-methylbutanoyl)transferase (MNXR59455_i), EC 2.3.1.168
   dihydrolipoylprotein + 2-methylbutanoyl-CoA ⇌ CoA + [Dihydrolipoyllysine-residue (2-methylpropanoyl)transferase] S-(2-methylbutanoyl)dihydrolipoyllysine  (intracellular)
   Genes: ETAF_0606 or ETAF_3140

9. L-leucine:NAD+ oxidoreductase (deaminating) (MNXR5732_i), EC 1.4.1.9
   H(+) + NADH(2-) + NH4(+) + 4-methyl-2-oxopentanoate ⇌ L-leucine zwitterion + H2O + NAD(+)  (intracellular)
   Genes: ETAF_0063

10. L-Leucine:2-oxoglutarate aminotransferase (MNXR31792_i), EC 2.6.1.42, 2.6.1.6, 2.6.1.67
   4-methyl-2-oxopentanoate + L-glutamate ⇌ L-leucine zwitterion + 2-oxoglutarate  (intracellular)
   Genes: ETAF_0063

11. L-Valine:2-oxoglutarate aminotransferase (MNXR32586_i), EC 2.6.1.42, 2.6.1.6
   3-methyl-2-oxobutanoate + L-glutamate ⇌ L-valine zwitterion + 2-oxoglutarate  (intracellular)
   Genes: ETAF_0063 or ETAF_0010 or ETAF_2162

12. L-Valine:NAD+ oxidoreductase(deaminating) (MNXR14818_i), EC 1.4.1.23, 1.4.1.9
   H(+) + NADH(2-) + NH4(+) + 3-methyl-2-oxobutanoate ⇌ L-valine zwitterion + H2O + NAD(+)  (intracellular)
   Genes: ETAF_0010 or ETAF_0063 or ETAF_2162